One subsystem of AGORA2 Cutibacterium acnes HL050PA3, a genome-scale metabolic model of Cutibacterium acnes HL050PA3, version 2.01: 21 reactions and 23 genes.

1. aconitase (half-reaction A, Citrate hydro-lyase), EC 4.2.1.3
   Citrate ⇌ cis-Aconitate + H2O  (cytosol)
   Genes: (HMPREF9600_RS02655 or WP_002517957.1) and unknown gene
   MetaNetX MNXR443

2. aconitase (half-reaction B, Isocitrate hydro-lyase), EC 4.2.1.3
   cis-Aconitate + H2O ⇌ Isocitrate  (cytosol)
   Genes: unknown gene and (WP_002517957.1 or HMPREF9600_RS02655)
   MetaNetX MNXR30609

3. Isocitrate Dehydrogenase (NADP), EC 1.1.1.42
   Isocitrate + NADP+ → 2-Oxoglutarate + CO2 + NADPH  (cytosol)
   Genes: 765102.3.2251_10.peg or 765102.3.2251_10.peg

4. 2-oxoglutarate synthase (rev), EC 1.2.7.3
   CO2 + Reduced ferredoxin + Succinyl-CoA ⇌ 2-Oxoglutarate + CoA + Oxidized ferredoxin + H+  (cytosol)
   Genes: 765102.3.1277_15.peg
   MetaNetX MNXR84838

5. 2-oxoglutarate dehydrogenase, EC 1.2.4.2
   2-Oxoglutarate + H+ + Thiamine diphosphate → 3-Carboxy-1-hydroxypropyl-ThPP + CO2  (cytosol)
   Genes: 765102.3.2018_11.peg
   MetaNetX MNXR70375

6. 3-Carboxy-1-hydroxypropyl-ThPP:lipoamide, EC 1.2.4.2
   3-Carboxy-1-hydroxypropyl-ThPP + lipoamide ⇌ S-Succinyldihydrolipoamide + Thiamine diphosphate  (cytosol)
   Genes: 765102.3.2018_11.peg
   MetaNetX MNXR79613

7. Oxaloacetate synthase, reversible, EC 2.3.3.1, 2.3.3.3, 4.1.3.7
   Citrate + CoA + H+ ⇌ Acetyl-CoA + H2O + Oxaloacetate  (cytosol)
   Genes: 765102.3.1231.peg or 765102.3.2.peg
   MetaNetX MNXR1298

8. Malate Dehydrogenase, EC 1.1.1.299, 1.1.1.37
   L-malate + NAD+ ⇌ H+ + NADH + Oxaloacetate  (cytosol)
   Genes: 765102.3.2255_38.peg
   Rhea 21435; KEGG R00342; MetaNetX MNXR101439

9. ITP oxaloacetate carboxy lyase adding ITP phosphoenolpyruvate forming, irreversible
   ITP(3-) + Oxaloacetate → CO2 + IDP(3-) + Phosphoenolpyruvate  (cytosol)
   Genes: HMPREF9600_RS02005

10. phosphoenolpyruvate carboxykinase, EC 4.1.1.49
   ATP + Oxaloacetate ⇌ ADP + CO2 + Phosphoenolpyruvate  (cytosol)
   MetaNetX MNXR4383

11. succinate dehyrdogenase, EC 1.3.99.1
   FADH2 + Ubiquinone-8 ⇌ FAD + Ubiquinol-8  (cytosol)
   Genes: (HMPREF9600_RS03205 or HMPREF9600_RS05430) and (HMPREF9600_RS03200 or HMPREF9600_RS05425)
   MetaNetX MNXR84240

12. fumarate reductase, EC 1.3.99.1
   Fumarate + Menaquinol 8 → Menaquinone 8 + Succinate  (cytosol)
   Genes: 765102.3.1215_22.peg or 765102.3.1692_22.peg or 765102.3.1693_23.peg
   MetaNetX MNXR26704

13. succinate dehydrogenase (irreversible) (menaquinone8)
   Menaquinone 8 + Succinate → Fumarate + Menaquinol 8  (cytosol)
   Genes: 765102.3.1214_30.peg or 765102.3.1691_30.peg

14. fumarate reductase, EC 1.3.99.1
   2-Demethylmenaquinol 8 + Fumarate → 2-Demethylmenaquinone 8 + Succinate  (cytosol)
   Genes: 765102.3.1215_22.peg or 765102.3.1692_22.peg or 765102.3.1693_23.peg
   MetaNetX MNXR69006

15. succinate dehydrogenase
   FAD + Succinate → FADH2 + Fumarate  (cytosol)

16. fumarate reductase, EC 1.3.99.1
   Fumarate + Ubiquinol-8 → Ubiquinone-8 + Succinate  (cytosol)

17. succinate dehydrogenase (irreversible), EC 1.3.5.2
   Ubiquinone-8 + Succinate → Fumarate + Ubiquinol-8  (cytosol)
   Genes: 765102.3.1214_30.peg or 765102.3.1691_30.peg
   MetaNetX MNXR69008

18. Fumarase, EC 4.2.1.2
   Fumarate + H2O ⇌ L-malate  (cytosol)
   Genes: 765102.3.26_36.peg
   Rhea 12463; KEGG R01082; MetaNetX MNXR99705

19. malic enzyme (NAD), EC 1.1.1.38
   L-malate + NAD+ → CO2 + NADH + Pyruvate  (cytosol)
   Genes: HMPREF9600_RS09235 or HMPREF9600_RS03500
   MetaNetX MNXR3470

20. succinyl-CoA synthetase (ADP-forming), EC 6.2.1.5
   ATP + CoA + Succinate ⇌ ADP + phosphate + Succinyl-CoA  (cytosol)
   Genes: 765102.3.2270_20.peg or 765102.3.2271_21.peg
   MetaNetX MNXR4958

21. succinyl-CoA:enzyme N6-(dihydrolipoyl)lysine S-succinyltransferase, irreversible
   dihydrolipoamide + Succinyl-CoA → S-Succinyldihydrolipoamide + CoA  (cytosol)
   Genes: 765102.3.2018_11.peg

Subsystem: Citric acid cycle